Aminosugar metabolism in Escherichia coli KTE190
Subsystem of AGORA2 Escherichia coli KTE190, a genome-scale metabolic model of Escherichia coli KTE190, version 2.01. It holds 18 reactions and 29 genes.

1. N-Acetylneuraminate lyase, EC 4.1.3.3
   N-acetylneuraminate -> N-acetyl-D-mannosamine + Pyruvate  (cytosol)
   Genes: (A13Q_RS04885 or WP_000224714.1) or (A13Q_RS04885 or WP_000224714.1)

2. N-Acetyl-D-Mannosamine Kinase, EC 2.7.1.60
   N-acetyl-D-mannosamine + ATP -> N-acetyl-D-mannosamine 6-phosphate(2-) + ADP + H+  (cytosol)
   Genes: WP_000209040.1 or A13Q_RS04900

3. N-acetylmannosamine 6-phosphate epimerase, EC 5.1.3.9
   N-acetyl-D-mannosamine 6-phosphate(2-) <-> N-acetyl-D-glucosamine 6-phosphate(2-)  (cytosol)
   Genes: A13Q_RS04895

4. Phosphoacetylglucosamine Mutase, EC 5.4.2.3
   N-acetyl-D-glucosamine 6-phosphate(2-) <-> N-Acetyl-D-glucosamine 1-phosphate  (cytosol)
   Genes: WP_000090575.1 or A13Q_RS21335 or WP_000816471.1

5. UDP-N-Acetylglucosamine Diphosphorylase, EC 2.7.7.23
   N-Acetyl-D-glucosamine 1-phosphate + H+ + UTP -> Diphosphate + UDP-N-acetyl-alpha-D-glucosamine(2-)  (cytosol)
   Genes: 1181736.3.4423_5_4.peg

6. UDP-N-acetylglucosamine 2-epimerase, EC 5.1.3.14
   UDP-N-acetyl-alpha-D-glucosamine(2-) <-> UDP-N-acetyl-D-mannosamine  (cytosol)
   Genes: WP_001306792.1 or A13Q_RS01985

7. UDP-N-acetyl-D-mannosamine oxidoreductase, EC 1.1.1.336
   H2O + 2 NAD+ + UDP-N-acetyl-D-mannosamine -> 3 H+ + 2 NADH + UDP-N-acetyl-D-mannosaminouronate  (cytosol)
   Genes: A13Q_RS01980 or WP_000006621.1

8. UDP-N-acetyl-D-glucosamine 2-epimerase (Hydrolysis), EC 3.2.1.183, 5.1.3.14, 5.1.3.7
   H2O + UDP-N-acetyl-alpha-D-glucosamine(2-) <-> N-acetyl-D-mannosamine + H+ + UDP  (cytosol)
   Genes: WP_001306792.1 or A13Q_RS01985

9. N-Acetyl-D-mannosamine 6-phosphate hydrolase
   N-acetyl-D-mannosamine + phosphate <-> N-acetyl-D-mannosamine 6-phosphate(2-) + H2O  (cytosol)
   Genes: WP_001309561.1

10. UDP-N-Acetylglucosamine 4-Epimerase, EC 5.1.3.7
   UDP-N-acetyl-alpha-D-glucosamine(2-) <-> UDP-N-acetyl-D-galactosamine(2-)  (cytosol)
   Genes: A13Q_RS17445 or (WP_001265443.1 or A13Q_RS17445)

11. UDP-N-acetylglucosamine acyltransferase, EC 2.3.1.129
   (R)-3-Hydroxytetradecanoyl-[acyl-carrier protein] + UDP-N-acetyl-alpha-D-glucosamine(2-) <-> acyl carrier protein + UDP-3-O-(3-hydroxytetradecanoyl)-N-acetylglucosamine  (cytosol)
   Genes: A13Q_RS20385 or WP_000565966.1

12. UDP-N-acetylglucosamine 1-carboxyvinyltransferase (EC 2.5.1.7)
   Phosphoenolpyruvate + UDP-N-acetyl-alpha-D-glucosamine(2-) <-> phosphate + UDP-N-acetyl-3-O-(1-carboxyvinyl)-D-glucosamine  (cytosol)
   Genes: A13Q_RS05035 or WP_000357259.1

13. N-Acetylglucosamine-6-Phosphate Deacetylase, EC 3.5.1.25
   N-acetyl-D-glucosamine 6-phosphate(2-) + H2O -> Acetate + D-Glucosamine 6-phosphate  (cytosol)
   Genes: WP_001309781.1 or A13Q_RS17830 or WP_000271154.1

14. Glucosamine-6-Phosphate Deaminase, EC 3.5.99.6
   D-Glucosamine 6-phosphate + H2O -> D-Fructose 6-phosphate + Ammonium  (cytosol)
   Genes: A13Q_RS17825 or WP_001237072.1

15. Glutamine-Fructose-6-Phosphate Transaminase, EC 2.6.1.16
   D-Fructose 6-phosphate + L-glutamine -> D-Glucosamine 6-phosphate + L-glutamate  (cytosol)
   Genes: 1181736.3.4422.peg

16. Hexosaminidase, EC 3.2.1.52
   N,N-diacetylchitobiose + H2O <-> 2 N-acetyl-D-glucosamine  (cytosol)
   Genes: WP_000529284.1

17. UDPglucosamine 4-epimerase
   UDP-glucosamine <-> UDP-galactosamine  (cytosol)
   Genes: A13Q_RS17445 or WP_001265443.1

18. Hexokinase (D-Glucosamine:ATP), EC 2.7.1.1, 2.7.1.8
   ATP + D-Glucosamine -> ADP + D-Glucosamine 6-phosphate + H+  (cytosol)
   Genes: A13Q_RS10270 or WP_001208153.1